Cardiolipin Biosynthesis CL(a-13:0/i-21:0/i-17:0/i-22:0)[rac] (SMP0529267)

Organism: Mus musculus
Category: Metabolite Pathway / Metabolic

Reactions among these elements
1. Dihydroxyacetone phosphate + NADH => Glycerol 3-phosphate + NAD; catalysed by Glycerol-3-phosphate dehydrogenase [NAD(+)], cytoplasmic (Gpd1)
2. Anteisotridecanoyl-CoA + Glycerol 3-phosphate => Coenzyme A + LysoPA(a-13:0/0:0); catalysed by Glycerol-3-phosphate acyltransferase
3. LysoPA(a-13:0/0:0) + Isoheneicosanoyl-CoA => PA(a-13:0/i-21:0) + Coenzyme A; catalysed by 1-Acyl-sn-glycerol-3-phosphate acyltransferase epsilon
4. Cytidine triphosphate + PA(a-13:0/i-21:0) => Pyrophosphate + CDP-DG(a-13:0/i-21:0); catalysed by Phosphatidate cytidylyltransferase 2
5. CDP-DG(a-13:0/i-21:0) + Glycerol 3-phosphate => PGP(a-13:0/i-21:0) + Cytidine monophosphate; catalysed by CDP-diacylglycerol--glycerol-3-phosphate 3-phosphatidyltransferase, mitochondrial

Proteins
Glycerol-3-phosphate dehydrogenase [NAD(+)], cytoplasmic (Gpd1, P13707); Glycerol-3-phosphate dehydrogenase [NAD(+)], cytoplasmic (Gpd1, Q5DTS5); 1-Acyl-sn-glycerol-3-phosphate acyltransferase epsilon (Agpat5, Q9D1E8); 1-acyl-sn-glycerol-3-phosphate acyltransferase epsilon (Agpat5, Q8CGN6); Phosphatidate cytidylyltransferase 2 (Cds2, Q99L43); Phosphatidate cytidylyltransferase 2 (Cds2, Q6NSU1); CDP-diacylglycerol--glycerol-3-phosphate 3-phosphatidyltransferase, mitochondrial (Pgs1, Q8BHF7); CDP-diacylglycerol--glycerol-3-phosphate 3-phosphatidyltransferase, mitochondrial (Pgs1, Q8R4R7); Phosphatidylglycerophosphatase and protein-tyrosine phosphatase 1 (Ptpmt1, Q66GT5); Phosphatidylglycerophosphatase and protein-tyrosine phosphatase 1 (Ptpmt1, Q9D622); Glycerol-3-phosphate acyltransferase; Cardiolipin synthase

Genes in the diagram
Gpam, Crls1

Metabolites
Anteisotridecanoyl-CoA; CDP-DG(a-13:0/i-21:0); CDP-DG(i-17:0/i-22:0); Coenzyme A; Cytidine monophosphate; Cytidine triphosphate; Dihydroxyacetone phosphate; Glycerol 3-phosphate; Hydrogen Ion; Isoheneicosanoyl-CoA; LysoPA(a-13:0/0:0); NAD; NADH; PA(a-13:0/i-21:0); PG(16:0/16:0); PGP(a-13:0/i-21:0); Phosphate; Pyrophosphate; Water

Description
Cardiolipin (CL) is an important component of the inner mitochondrial membrane where it constitutes about 20% of the total lipid composition. It is essential for the optimal function of numerous enzymes that are involved in mitochondrial energy metabolism (Wikipedia). Cardiolipin biosynthesis occurs mainly in the mitochondria, but there also exists an alternative synthesis route for CDP-diacylglycerol that takes place in the endoplasmic reticulum. This second route may supplement this pathway. All membrane-localized enzymes are coloured dark green in the image. First, dihydroxyacetone phosphate (or glycerone phosphate) from glycolysis is used by the cytosolic enzyme glycerol-3-phosphate dehydrogenase [NAD(+)] to synthesize sn-glycerol 3-phosphate. Second, the mitochondrial outer membrane enzyme glycerol-3-phosphate acyltransferase esterifies an acyl-group to the sn-1 position of sn-glycerol 3-phosphate to form 1-acyl-sn-glycerol 3-phosphate (lysophosphatidic acid or LPA). Third, the enzyme 1-acyl-sn-glycerol-3-phosphate acyltransferase converts LPA into phosphatidic acid (PA or 1,2-diacyl-sn-glycerol 3-phosphate) by esterifying an acyl-group to the sn-2 position of the glycerol backbone. PA is then transferred to the inner mitochondrial membrane to continue cardiolipin synthesis. Fourth, magnesium-dependent phosphatidate cytidylyltransferase catalyzes the conversion of PA into CDP-diacylglycerol. Fifth, CDP-diacylglycerol--glycerol-3-phosphate 3-phosphatidyltransferase synthesizes phosphatidylglycerophosphate (PGP). Sixth, phosphatidylglycerophosphatase and protein-tyrosine phosphatase dephosphorylates PGP to form phosphatidylglycerol (PG). Last, cardiolipin synthase catalyzes the synthesis of cardiolipin by transferring a phosphatidyl group from a second CDP-diacylglycerol to PG. It requires a divalent metal cation cofactor.

References
PMID 3027100, PMID 3755721, PMID 3015943, PMID 1721057, PMID 16682971, PMID 16141072